Biosynthesis of type II polyketide products in Roseobacter denitrificans (strain ATCC 33942 / OCh 114)
Subsystem of Path2Models BMID000000141474, a genome-scale metabolic model of Roseobacter denitrificans (strain ATCC 33942 / OCh 114). It holds 1 reaction and 2 genes.
The model assigns no subsystems; reactions are grouped by the KEGG pathway of their KEGG reaction, so a group may be only a fragment of its pathway. Arrows are two-way because the pipeline did not curate directions.

1. FMNH2:NAD+ oxidoreductase (MNXR55427_i), EC 1.5.1.-, 1.5.1.29, 1.5.1.39, 1.5.1.41, 1.5.1.42
   2 H(+) + NADH(2-) + flavin mononucleotide ⇌ FMNH2 + NAD(+)  (intracellular)
   Genes: MetaCyc_GJIZ_2184_MONOMER or MetaCyc_GJIZ_2201_MONOMER

Genes: MetaCyc_GJIZ_2184_MONOMER, MetaCyc_GJIZ_2201_MONOMER